Galactose metabolism in Halotalea alkalilenta
Subsystem of KBase model GCF_001648175.1, a genome-scale metabolic model of Halotalea alkalilenta. It holds 4 reactions and 5 genes.
The model file names no subsystems; reactions are grouped by the subsystem or pathway that their identifiers have in BiGG, VMH, KEGG or MetaCyc, so a group may be only a fragment of its pathway.

reaction | equation | compartment | EC | gene rule | PMID
ATP:D-tagatose-6-phosphate 1-phosphotransferase | ATP + D-Tagatose 6-phosphate <-> ADP + H+ + D-Tagatose 1,6-biphosphate | cytosol | 2.7.1.11, 2.7.1.144, 2.7.1.56 | A5892_RS06205 or A5892_RS10685 | -
UDPglucose 4-epimerase | UDP-glucose <-> UDP-galactose | cytosol | 5.1.3.2 | A5892_RS10190 | -
ATP:2-dehydro-3-deoxy-galactonokinase | ATP + 2-Dehydro-3-deoxy-D-galactonate <-> ADP + H+ + 2-Dehydro-3-deoxy-D-galactonate 6-phosphate | cytosol | 2.7.1.178, 2.7.1.58 | A5892_RS01460 | -
2-dehydro-3-deoxy-D-galactonate-6-phosphate D-glyceraldehyde-3-phosphate-lyase (pyruvate-forming) | 2-Dehydro-3-deoxy-D-galactonate 6-phosphate <-> Pyruvate + Glyceraldehyde3-phosphate | cytosol | 4.1.2.21, 4.1.2.55 | A5892_RS01450 | -

Genes: A5892_RS06205, A5892_RS10685, A5892_RS10190, A5892_RS01460, A5892_RS01450